Path2Models BMID000000140965: Biosynthesis of ansamycins
Organism: Verrucosispora maris (strain AB-18-032)
1 reaction and 3 genes.
The model assigns no subsystems; reactions are grouped by the KEGG pathway of their KEGG reaction, so a group may be only a fragment of its pathway. Arrows are two-way because the pipeline did not curate directions.

- sedoheptulose 7-phosphate(2-) + 1-deoxy-1-imino-D-erythrose 4-phosphate <=> 3-amino-3-deoxy-D-fructose 6-phosphate + D-ribose 5-phosphate in the intracellular. sedoheptulose-7-phosphate:D-glyceraldehyde-3-phosphate glycolaldehydetransferase (EC 2.2.1.-, 2.2.1.1), encoded by VAB18032_03855 or VAB18032_03860 or VAB18032_25970.